Exchange and demand reactions in an organism or community that the file does not name
Subsystem of ViNE_precursor (diCenzo-GC/ViNE_Reconstruction), a genome-scale metabolic model of an organism or community that the file does not name. It holds 88 reactions.

Boundary reactions, C, enters the system: Leave_CARBON-DIOXIDE; Leave_OXYGEN-MOLECULE; Root_OXYGEN-MOLECULE; Root_WATER; NoduleIId_BIOTIN; NoduleIIp_BIOTIN; NoduleIZ_BIOTIN; NoduleIII_NITROGEN-MOLECULE; NoduleIII_BIOTIN; Nodule_FE+2; Nodule_MG+2; Nodule_OXYGEN-MOLECULE; Nodule_Pi; Nodule_SULFATE; Nodule_WATER; Nodule_CO+2; Nodule_CPD-3; Nodule_MN+2; Nodule_ZN+2; Nodule_CA+2; Nodule_K+; Nodule_NA+; Nodule_CARBON-DIOXIDE.
Boundary reactions, H, enters the system: Leave_Light.
Boundary reactions, C, leaves the system: Leave_CARBON-DIOXIDE; Leave_OXYGEN-MOLECULE; Leave_WATER; Root_CARBON-DIOXIDE; Root_WATER; NoduleIII_HYDROGEN-MOLECULE; NoduleI_CARBON-DIOXIDE; NoduleI_WATER; NoduleIId_CARBON-DIOXIDE; NoduleIId_WATER; NoduleIIp_CARBON-DIOXIDE; NoduleIIp_WATER; NoduleIZ_CARBON-DIOXIDE; NoduleIZ_WATER; NoduleIII_CARBON-DIOXIDE; NoduleIII_WATER.
Boundary reactions, cytosol, leaves the system: NoduleI_BiomassRoot; BacteroidIId_cpd00605; BacteroidIId_cpd11416; BacteroidIId_cpd00415; BacteroidIId_cpd11408; BacteroidIId_cpdESPII; BacteroidIId_cpd19439; BacteroidIId_cpd01155; NoduleIId_BiomassRoot; BacteroidIIp_cpd00605; BacteroidIIp_cpd11416; BacteroidIIp_cpd00415; BacteroidIIp_cpd11408; BacteroidIIp_cpdESPII; BacteroidIIp_cpd19439; BacteroidIIp_cpd01155; NoduleIIp_BiomassRoot; BacteroidIZ_cpd00605; BacteroidIZ_cpd11416; BacteroidIZ_cpd00415; BacteroidIZ_cpd11408; BacteroidIZ_cpdESPII; BacteroidIZ_cpd19439; BacteroidIZ_cpd01155; NoduleIZ_BiomassRoot; BacteroidIII_cpd00605; BacteroidIII_cpd11416; BacteroidIII_cpd00415; BacteroidIII_cpd11408; BacteroidIII_cpdESPII; BacteroidIII_cpd19439; BacteroidIII_cpd01155; NoduleIII_BiomassRoot; BiomassTotal; BiomassNodule; BiomassPlant.
Boundary reactions, cytosol, both ways: BacteroidIId_cpdLPS3; BacteroidIIp_cpdLPS3; BacteroidIZ_cpdLPS3; BacteroidIII_cpdLPS3.
Boundary reactions, cytosol, enters the system: BacteroidIId_cpdEPSIIn_1; BacteroidIIp_cpdEPSIIn_1; BacteroidIZ_cpdEPSIIn_1; BacteroidIII_cpdEPSIIn_1.
Boundary reactions, extracellular space, leaves the system: BacteroidIId_cpdNodF; BacteroidIIp_cpdNodF; BacteroidIZ_cpdNodF; BacteroidIII_cpdNodF.